Other glycan degradation - Escherichia coli K-12 MG1655
KEGG pathway eco00511
Organism: Escherichia coli K-12 MG1655 (Prokaryotes > Bacteria > Enterobacteria > Escherichia)
Class: Metabolism > Glycan biosynthesis and metabolism

[Genes]
  lacZ (b0344): beta-galactosidase [K01190; EC 3.2.1.23]
  ebgA (b3076): evolved beta-D-galactosidase subunit alpha [K12111; EC 3.2.1.23]
  ebgC (b3077): DUF386 domain-containing evolved beta-D-galactosidase subunit beta [K12112]
